glycerophosphodiester degradation in an organism or community that the file does not name
Subsystem of B_wexlerae (DriesClose/Validation-PaRMMoSaHN), a genome-scale metabolic model of an organism or community that the file does not name. It holds 5 reactions and 1 gene.

reaction | equation | compartment | EC | gene rule | PMID
rxn00758_c0: sn-Glycero-3-phosphocholine glycerophosphohydrolase | H2O + Glycerophosphocholine => H+ + Glycerol-3-phosphate + Choline | cytosol | 3.1.4.46 | KMAKEL_04495 | -
rxn00889_c0: 1-(sn-glycero-3-phospho)-1D-myo-inositol glycerophosphohydrolase | H2O + sn-glycero-3-Phospho-1-inositol => H+ + Glycerol-3-phosphate + L-Inositol | cytosol | 3.1.4.46 | KMAKEL_04495 | -
rxn01073_c0: sn-Glycero-3-phosphoethanolamine glycerophosphohydrolase | H2O + Glycerophosphoethanolamine => H+ + Glycerol-3-phosphate + Aminoethanol | cytosol | 3.1.4.46 | KMAKEL_04495 | -
rxn08668_c0: Glycerophosphodiester phosphodiesterase (Glycerophosphoserine) | H2O + Glycerophosphoserine => H+ + L-Serine + Glycerol-3-phosphate | cytosol | 3.1.4.46 | KMAKEL_04495 | -
rxn08669_c0: Glycerophosphodiester phosphodiesterase (Glycerophosphoglycerol) | H2O + Glycerophosphoglycerol => H+ + Glycerol-3-phosphate + Glycerol | cytosol | 3.1.4.46 | KMAKEL_04495 | -